Tryptophan Metabolism (PW685042)

Organism: Pseudomonas oleovorans MOIL14HWK12
Category: Metabolic
Propagated by homology from PW000815

Summary
The biosynthesis of L-tryptophan begins with L-glutamine interacting with a chorismate through a anthranilate synthase which results in a L-glutamic acid, a pyruvic acid, a hydrogen ion and a 2-aminobenzoic acid. The aminobenzoic acid interacts with a phosphoribosyl pyrophosphate through an anthranilate synthase component II resulting in a pyrophosphate and a N-(5-phosphoribosyl)-anthranilate. The latter compound is then metabolized by an indole-3-glycerol phosphate synthase / phosphoribosylanthranilate isomerase resulting in a 1-(o-carboxyphenylamino)-1-deoxyribulose 5'-phosphate. This compound then interacts with a hydrogen ion through a indole-3-glycerol phosphate synthase / phosphoribosylanthranilate isomerase resulting in the release of carbon dioxide, a water molecule and a (1S,2R)-1-C-(indol-3-yl)glycerol 3-phosphate. The latter compound then interacts with a D-glyceraldehyde 3-phosphate and an Indole. The indole interacts with an L-serine through a tryptophan synthase, β subunit dimer resulting in a water molecule and an L-tryptophan. The metabolism of L-tryptophan starts with L-tryptophan being dehydrogenated by a tryptophanase / L-cysteine desulfhydrase resulting in the release of a hydrogen ion, an Indole and a 2-aminoacrylic acid. The latter compound is isomerized into a 2-iminopropanoate. This compound then interacts with a water molecule and a hydrogen ion spontaneously resulting in the release of an Ammonium and a pyruvic acid. The pyruvic acid then interacts with a coenzyme A through a NAD driven pyruvate dehydrogenase complex resulting in the release of a NADH, a carbon dioxide and an Acetyl-CoA